One subsystem of Path2Models BMID000000141129, a genome-scale metabolic model of Meiothermus silvanus (strain ATCC 700542 / DSM 9946 / VI-R2): 1 reaction and 4 genes.
The model assigns no subsystems; reactions are grouped by the KEGG pathway of their KEGG reaction, so a group may be only a fragment of its pathway. Arrows are two-way because the pipeline did not curate directions.

1. Acetyl-CoA:carbon-dioxide ligase (ADP-forming), EC 6.4.1.2
   H(+) + malonyl-CoA(5-) + ADP + phosphate ⇌ acetyl-CoA(4-) + ATP + bicarbonate  (intracellular)
   Genes: Mesil_0193 or Mesil_0194 or Mesil_2027 or Mesil_2028
   KEGG R00742

Genes: Mesil_0193, Mesil_0194, Mesil_2027, Mesil_2028

Subsystem: Tetracycline biosynthesis